A KEGG organism pathway
Organism: Acinetobacter sp. 2019-01-05 (Prokaryotes > Bacteria > other Gammaproteobacteria > Acinetobacter)
Derived from the reference map by orthology, which does not show that the pathway is active here.
Only part of this genome's gene assignments is listed here.

## Reactions
  2-Fluorobenzoate => 2-Fluorocyclohexadiene-cis,cis-1,2-diol-1-carboxylate. 2-Fluorobenzoate + NADH + H+ + Oxygen <=> 2-Fluorocyclohexadiene-cis,cis-1,2-diol-1-carboxylate + NAD+ (R08100, EC 1.14.12.10). Catalysed by benzoate/toluate 1,2-dioxygenase subunit alpha: benA (SC192_12520); benzoate/toluate 1,2-dioxygenase reductase component: benC (SC192_12530).
  2-Fluorobenzoate => 6-Fluorocyclohexadiene-cis,cis-1,2-diol-1-carboxylate. 2-Fluorobenzoate + NADH + H+ + Oxygen <=> 6-Fluorocyclohexadiene-cis,cis-1,2-diol-1-carboxylate + NAD+ (R08101, EC 1.14.12.10). Catalysed by benzoate/toluate 1,2-dioxygenase subunit alpha: benA; benzoate/toluate 1,2-dioxygenase reductase component: benC.
  3-Fluorocatechol => 2-Fluoro-cis,cis-muconate. 3-Fluorocatechol + Oxygen <=> 2-Fluoro-cis,cis-muconate (R08114, EC 1.13.11.1). Catalysed by catechol 1,2-dioxygenase: catA (SC192_10290).
  4-Fluorocatechol => 3-Fluoro-cis,cis-muconate. 4-Fluorocatechol + Oxygen <=> 3-Fluoro-cis,cis-muconate (R08115, EC 1.13.11.1). Catalysed by catechol 1,2-dioxygenase: catA.
  3-Fluorobenzoate => 3-Fluorocyclohexadiene-cis,cis-1,2-diol-1-carboxylate. 3-Fluorobenzoate + NADH + Oxygen + H+ <=> 3-Fluorocyclohexadiene-cis,cis-1,2-diol-1-carboxylate + NAD+ (R08108, EC 1.14.12.10). Catalysed by benzoate/toluate 1,2-dioxygenase subunit alpha: benA; benzoate/toluate 1,2-dioxygenase reductase component: benC.
  3-Fluorobenzoate => 5-Fluorocyclohexadiene-cis,cis-1,2-diol-1-carboxylate. 3-Fluorobenzoate + NADH + H+ + Oxygen <=> 5-Fluorocyclohexadiene-cis,cis-1,2-diol-1-carboxylate + NAD+ (R08109, EC 1.14.12.10). Catalysed by benzoate/toluate 1,2-dioxygenase subunit alpha: benA; benzoate/toluate 1,2-dioxygenase reductase component: benC.
  4-Fluorobenzoate => 4-Fluorocyclohexadiene-cis,cis-1,2-diol-1-carboxylate. 4-Fluorobenzoate + NADH + H+ + Oxygen <=> 4-Fluorocyclohexadiene-cis,cis-1,2-diol-1-carboxylate + NAD+ (R08110, EC 1.14.12.10). Catalysed by benzoate/toluate 1,2-dioxygenase subunit alpha: benA; benzoate/toluate 1,2-dioxygenase reductase component: benC.

This pathway is Fluorobenzoate degradation - Acinetobacter sp. 2019-01-05.
KEGG pathway aczq00364
Class: Metabolism > Xenobiotics biodegradation and metabolism
